# De Novo Triacylglycerol Biosynthesis TG(20:3(8Z,11Z,14Z)/22:1(13Z)/20:4(8Z,11Z,14Z,17Z)) (PW143209)

Organism: Mus musculus
Category: Metabolic
Propagated by homology from PW036081

## Description
A triglyceride (TG, triacylglycerol, TAG, or triacylglyceride) is an ester derived from glycerol and three fatty acids. Triglycerides are the main constituents of body fat in humans and other animals, as well as vegetable fat. They are also present in the blood to enable the bidirectional transference of adipose fat and blood glucose from the liver, and are a major component of human skin oils. (Wikipedia) De novo biosynthesis of triglycerides is also known as the phosphatidic acid pathway, and it is mainly associated with the liver and adipose tissue. All membrane-localized enzymes are coloured dark green in the image. First, dihydroxyacetone phosphate (or glycerone phosphate) from glycolysis is used by the cytosolic enzyme glycerol-3-phosphate dehydrogenase [NAD(+)] to synthesize sn-glycerol 3-phosphate. Second, the mitochondrial outer membrane enzyme glycerol-3-phosphate acyltransferase esterifies an acyl-group to the sn-1 position of sn-glycerol 3-phosphate to form 1-acyl-sn-glycerol 3-phosphate (lysophosphatidic acid or LPA). The next three steps are localized to the endoplasmic reticulum membrane. The enzyme 1-acyl-sn-glycerol-3-phosphate acyltransferase converts LPA into phosphatidic acid (1,2-diacyl-sn-glycerol 3-phosphate) by esterifying an acyl-group to the sn-2 position of the glycerol backbone. Next, magnesium-dependent phosphatidate phosphatase catalyzes the conversion of phosphatidic acid into diacylglycerol. Last, the enzyme diacylglycerol O-acyltransferase synthesizes triacylglycerol from diacylglycerol and a fatty acyl-CoA.

## Proteins
Glycerol-3-phosphate dehydrogenase [NAD(+)], cytoplasmic (Gpd1, P13707); Glycerol-3-phosphate dehydrogenase [NAD(+)], cytoplasmic (Gpd1, Q5DTS5); Glycerol-3-phosphate acyltransferase; 1-acyl-sn-glycerol-3-phosphate acyltransferase

## Genes in the diagram
Gpam, Agpat1, Lpin1, Dgat1

## Metabolites
Coenzyme A; DG(20:3(8Z,11Z,14Z)/22:1(13Z)/0:0); Dihomo-γ-Linolenoyl-CoA; Dihydroxyacetone phosphate; Eicosatetraenoyl-CoA; Erucoyl-CoA; Glycerol 3-phosphate; Hydrogen Ion; LysoPA(20:3(8Z,11Z,14Z)/0:0); NAD; NADH; PA(20:3(8Z,11Z,14Z)/22:1(13Z)); Phosphate; TG(20:3(8Z,11Z,14Z)/22:1(13Z)/20:4(8Z,11Z,14Z,17Z)); Water

## Reactions among these elements
1. Dihydroxyacetone phosphate + NADH => Glycerol 3-phosphate + NAD; catalysed by Glycerol-3-phosphate dehydrogenase [NAD(+)], cytoplasmic (Gpd1)
2. Dihomo-γ-Linolenoyl-CoA + Glycerol 3-phosphate => Coenzyme A + LysoPA(20:3(8Z,11Z,14Z)/0:0); catalysed by Glycerol-3-phosphate acyltransferase (Gpam)
3. LysoPA(20:3(8Z,11Z,14Z)/0:0) + Erucoyl-CoA => Coenzyme A + PA(20:3(8Z,11Z,14Z)/22:1(13Z)); catalysed by 1-Acyl-sn-glycerol-3-phosphate acyltransferase (Agpat2)
4. PA(20:3(8Z,11Z,14Z)/22:1(13Z)) + Water => DG(20:3(8Z,11Z,14Z)/22:1(13Z)/0:0) + Phosphate; catalysed by Phosphatidate phosphatase (Lpin1)
5. DG(20:3(8Z,11Z,14Z)/22:1(13Z)/0:0) + Eicosatetraenoyl-CoA => TG(20:3(8Z,11Z,14Z)/22:1(13Z)/20:4(8Z,11Z,14Z,17Z)) + Coenzyme A; catalysed by Diacylglycerol O-acyltransferase